Bacteroides_fragilis_YCH46_SEED_model (yw595/SEED), a genome-scale metabolic model of Bacteroides fragilis YCH46: subsystems with one or two reactions

- ATP + Acetate + H+ <-> ADP + Acetylphosphate in the cytosol. ATP:acetate phosphotransferase (EC 2.7.2.15), encoded by peg.171.
Subsystem: Fermentations: Mixed acid

- ATP + D-Lyxulose <-> ADP + D-Xylulose5-phosphate in the cytosol. ATP:D-xylulose 5-phosphotransferase (EC 2.7.1.17), encoded by peg.1979.
Subsystem: Ribitol, Xylitol, Arabitol, Mannitol and Sorbitol utilization

- H+ + 4-Carboxymuconolactone -> CO2 + 3-oxoadipate-enol-lactone in the cytosol. 4-Carboxymuconolactone carboxy-lyase (EC 4.1.1.44), encoded by peg.1395.
Subsystem: Protocatechuate branch of beta-ketoadipate pathway

- Phosphate + H+ + Butyryl-CoA <-> CoA + Butanoylphosphate in the cytosol. Butanoyl-CoA:orthophosphate butanoyltransferase (EC 2.3.1.19), encoded by peg.4326.
- ATP + H+ + Butyrate <-> ADP + Butanoylphosphate in the cytosol. ATP:butyrate 1-phosphotransferase (EC 2.7.2.7), encoded by peg.4325.
Subsystem: Acetyl-CoA fermentation to Butyrate

- H2O + UDP-N-acetylglucosamine <-> UDP + N-Acetyl-D-mannosamine in the cytosol. UDP-N-acetyl-D-glucosamine 2-epimerase (EC 5.1.3.14), encoded by (peg.1352) or (peg.2651) or (peg.2936) or (peg.3710) or (peg.4497) or (peg.823) or (peg.831).
Subsystem: CMP-N-acetylneuraminate Biosynthesis

- H2O + Bactoprenyl diphosphate -> Phosphate + H+ + Undecaprenylphosphate in the cytosol. Undecaprenyl-diphosphate phosphohydrolase (EC 3.6.1.27), encoded by peg.984.
Subsystem: Teichoic and lipoteichoic acids biosynthesis

- H2O + Chitobiose <-> 2 N-Acetyl-D-glucosamine in the cytosol. Hexosaminidase (EC 3.2.1.52), encoded by (peg.1108) or (peg.1738) or (peg.2290) or (peg.2294 and peg.2296) or (peg.3051) or (peg.3054) or (peg.3061) or (peg.3872) or (peg.4086) or (peg.470) or (peg.775).
- H2O + N-Acetyl-D-glucosamine 6-phosphate <-> Acetate + D-Glucosamine phosphate in the cytosol. N-Acetyl-D-glucosamine-6-phosphate amidohydrolase (EC 3.5.1.25), encoded by (peg.3127) or (peg.3517).
Subsystem: Chitin and N-acetylglucosamine utilization

- L-Serine -> NH3 + Pyruvate in the cytosol. L-serine ammonia-lyase (EC 4.3.1.15), encoded by peg.1646.
- H2O + NAD + L-Alanine <-> NADH + NH3 + Pyruvate + H+ in the cytosol. L-Alanine:NAD+ oxidoreductase (deaminating) (EC 1.4.1.1), encoded by peg.2556.
Subsystem: Pyruvate Alanine Serine Interconversions

- 2-Oxoglutarate + L-Valine <-> L-Glutamate + 3-Methyl-2-oxobutanoate in the cytosol. L-Valine:2-oxoglutarate aminotransferase (EC 2.6.1.6), encoded by peg.4182.
- L-Alanine <-> D-Alanine in the cytosol. L-Alanine racemase (EC 5.1.1.1), encoded by peg.96.
Subsystem: Alanine biosynthesis

- ATP + CoA + H+ + Palmitate -> PPi + AMP + Palmitoyl-CoA in the cytosol. Palmitate:CoA ligase (AMP-forming) (EC 6.2.1.3), encoded by (peg.1746) or (peg.2409) or (peg.2568) or (peg.3910) or (peg.405) or (peg.4454).
Subsystem: n-Phenylalkanoic acid degradation

- 2-Oxoglutarate + L-Isoleucine <-> L-Glutamate + 3MOP in the cytosol. L-Isoleucine:2-oxoglutarate aminotransferase (EC 2.6.1.42), encoded by peg.4182.
Subsystem: Isoleucine degradation

- ATP + meso-2,6-Diaminopimelate + UDP-N-acetylmuramoyl-L-alanyl-D-glutamate -> ADP + Phosphate + H+ + UDP-N-acetylmuramoyl-L-alanyl-D-gamma-glutamyl-meso-2-6-diaminopimelate in the cytosol. UDP-N-acetylmuramoyl-L-alanyl-D-glutamate:meso-2,6- (EC 6.3.2.13), encoded by peg.157.
Subsystem: Methicillin resistance in Staphylococci

- ATP + D-Ribose <-> ADP + ribose-5-phosphate in the cytosol. ATP:D-ribose 5-phosphotransferase (EC 2.7.1.15), encoded by peg.4364.
- ribose-5-phosphate <-> D-Ribulose5-phosphate in the cytosol. D-Ribose-5-phosphate ketol-isomerase (EC 5.3.1.6), encoded by (peg.1795) or (peg.3731).
Subsystem: D-ribose utilization

- Xylose <-> D-Lyxulose in the cytosol. D-Xylose ketol-isomerase (EC 5.3.1.5), encoded by peg.1980.
Subsystem: Xylose utilization

- Isopentenyldiphosphate + DMAPP -> PPi + Geranyldiphosphate in the cytosol. Dimethylallyl-diphosphate:isopentenyl-diphosphate (EC 2.5.1.10), encoded by (peg.3798) or (peg.883).
- Isopentenyldiphosphate + Geranyldiphosphate -> PPi + Farnesyldiphosphate in the cytosol. Geranyl-diphosphate:isopentenyl-diphosphate geranyltrans-transferase (EC 2.5.1.10), encoded by (peg.3798) or (peg.883).
Subsystem: Carotenoids

- NAD + D-Lactate <-> NADH + Pyruvate + H+ in the cytosol. (R)-Lactate:NAD+ oxidoreductase (EC 1.1.1.28), encoded by peg.2476.
Subsystem: Fermentations: Lactate

- ATP + Sulfate + H+ <-> PPi + APS in the cytosol. ATP:sulfate adenylyltransferase (EC 2.7.7.4), encoded by peg.1909 and peg.1910.
- ATP + APS <-> ADP + 3-phosphoadenylylsulfate in the cytosol. ATP:adenylylsulfate 3'-phosphotransferase (EC 2.7.1.25), encoded by peg.1908.
Subsystem: Inorganic Sulfur Assimilation

- Chorismate <-> Isochorismate in the cytosol. Chorismate hydroxymutase (EC 5.4.4.2), encoded by peg.1892.
- H2O + Isochorismate -> Pyruvate + 2,3-Dihydroxy-2,3-dihydrobenzoate in the cytosol. Isochorismate pyruvate-hydrolase (EC 3.3.2.1), encoded by peg.2389.
Subsystem: Siderophore enterobactin biosynthesis and ferric enterbactin transport

- L-Lysine <-> L-beta-Lysine in the cytosol. L-Lysine 2,3-aminomutase (EC 5.4.3.2), encoded by peg.3632.
Subsystem: Lysine degradation

- NADP + GDP-L-fucose <-> NADPH + H+ + GDP-4-dehydro-D-rhamnose in the cytosol. GDP-L-fucose:NADP+ 4-oxidoreductase (3,5-epimerizing) (EC 1.1.1.271), encoded by peg.2569.
Subsystem: Colanic acid biosynthesis

- Phosphate + H+ + TRHL <-> D-Glucose + beta-D-Glucose 1-phosphate in the cytosol. alpha,alpha-Trehalose:orthophosphate beta-D-glucosyltransferase (EC 2.4.1.64), encoded by peg.2591.
Subsystem: Trehalose Biosynthesis

- H2O + CELB <-> 2 beta-D-Glucose in the cytosol. beta-D-Glucoside glucohydrolase (EC 3.2.1.21), encoded by (peg.141) or (peg.245) or (peg.3373) or (peg.3428) or (peg.4361) or (peg.447) or (peg.481) or (peg.528).
Subsystem: Beta-Glucoside Metabolism

- ATP + D-Tagatose 6-phosphate <-> ADP + D-Tagatose 1,6-biphosphate in the cytosol. ATP:D-tagatose-6-phosphate 1-phosphotransferase (EC 2.7.1.144), encoded by (peg.3802) or (peg.465).
Subsystem: D-Tagatose and Galactitol Utilization

- H2O + dUTP -> PPi + dUMP in the cytosol. dUTP nucleotidohydrolase (EC 3.6.1.23), encoded by (peg.1120) or (peg.187).
Subsystem: Nudix proteins (nucleoside triphosphate hydrolases)

- Phosphate + H+ + Maltose <-> D-Glucose + beta-D-Glucose 1-phosphate in the cytosol. Maltose:orthophosphate 1-beta-D-glucosyltransferase (EC 2.4.1.8), encoded by peg.2591.
- H2O + Maltose <-> 2 D-Glucose in the cytosol. alpha-D-Glucoside glucohydrolase (EC 3.2.1.20), encoded by (peg.1193) or (peg.1545) or (peg.1899) or (peg.2333) or (peg.4135) or (peg.496) or (peg.815).
Subsystem: Maltose and Maltodextrin Utilization

- ATP + H+ + Propionate <-> ADP + Propionyl phosphate in the cytosol. ATP:acetate phosphotransferase (EC 2.7.2.1), encoded by peg.171.
- CoA + 2-Oxobutyrate <-> Formate + Propionyl-CoA in the cytosol. Acetyl-CoA:formate C-acetyltransferase (EC 2.3.1.54), encoded by (peg.2015) or (peg.4372).
Subsystem: Threonine anaerobic catabolism gene cluster

- UDP-glucose <-> UDP-galactose in the cytosol. UDPglucose 4-epimerase (EC 5.1.3.2), encoded by (peg.1344) or (peg.2654) or (peg.2933) or (peg.2959) or (peg.3701).
Subsystem: N-linked Glycosylation in Bacteria

- 2 H+ + 5-Formiminotetrahydrofolate <-> NH3 + 5-10-Methenyltetrahydrofolate in the cytosol. 5-Formiminotetrahydrofolate ammonia-lyase (cyclizing) (EC 4.3.1.4), encoded by peg.4110.
- ATP + 5-Formyltetrahydrofolate -> ADP + Phosphate + 5-10-Methenyltetrahydrofolate in the cytosol. 5-Formyltetrahydrofolate cyclo-ligase (ADP-forming) (EC 6.3.3.2), encoded by peg.1014.
Subsystem: One-carbon metabolism by tetrahydropterines

- (R)-S-Lactoylglutathione <-> GSH + 2-Oxopropanal in the cytosol. (R)-S-Lactoylglutathione methylglyoxal-lyase (isomerizing) (EC 4.4.1.5), encoded by peg.2467.
- Glycerone-phosphate -> Phosphate + H+ + 2-Oxopropanal in the cytosol. Glycerone-phosphate phospho-lyase (EC 4.2.3.3), encoded by peg.3906.
Subsystem: Methylglyoxal Metabolism

- H2O + Melibiose <-> D-Glucose + Galactose in the cytosol. alpha-D-Glucoside glucohydrolase (EC 3.2.1.22), encoded by (peg.129) or (peg.495).
Subsystem: Fructooligosaccharides(FOS) and Raffinose Utilization

- 2 O2- -> O2 + H2O2 in the cytosol. Superoxide:superoxide oxidoreductase (EC 1.15.1.1), encoded by peg.2893.
- 2 H2O2 -> 2 H2O + O2 in the cytosol. hydrogen-peroxide:hydrogen-peroxide oxidoreductase (EC 1.11.1.21, 1.11.1.6), encoded by peg.1543.
Subsystem: Protection from Reactive Oxygen Species

- ATP + beta-D-Glucose <-> ADP + beta-D-Glucose 6-phosphate in the cytosol. ATP:D-glucose 6-phosphotransferase (EC 2.7.1.1), encoded by (peg.2889) or (peg.576).
- ATP + D-Glucose <-> ADP + D-glucose-6-phosphate in the cytosol. ATP:D-glucose 6-phosphotransferase (EC 2.7.1.2), encoded by (peg.2889) or (peg.576).
Subsystem: Sucrose Metabolism

- 2-Oxoglutarate + L-Leucine <-> L-Glutamate + 4MOP in the cytosol. L-Leucine:2-oxoglutarate aminotransferase (EC 2.6.1.6), encoded by peg.4182.
Subsystem: Leucine Degradation and HMG-CoA Metabolism

- H+ + Prephenate -> H2O + CO2 + Phenylpyruvate in the cytosol. Prephenate hydro-lyase (decarboxylating) (EC 4.2.1.91), encoded by peg.3995.
Subsystem: Phenylalanine synthesis

- Acetyl-CoA + Formate <-> CoA + Pyruvate in the cytosol. Acetyl-CoA:formate C-acetyltransferase (EC 2.3.1.54), encoded by (peg.2015 and peg.2014) or (peg.4372 and peg.4371).
Subsystem: Butanol Biosynthesis

- H2O + TRHL <-> 2 D-Glucose in the cytosol. alpha,alpha-Trehalose glucohydrolase (EC 3.2.1.28), encoded by peg.2361.
Subsystem: Trehalose Uptake and Utilization

- S-Adenosyl-L-methionine + 2-Octaprenyl-6-methoxy-1,4-benzoquinone -> S-Adenosyl-homocysteine + H+ + 2-Octaprenyl-3-methyl-6-methoxy-1,4-benzoquinone in the cytosol. rxn03397 (EC 2.1.1.-), encoded by peg.108.
Subsystem: Ubiquinone Biosynthesis

- H2O + Choline sulfate -> Sulfate + H+ + Choline in the cytosol. Choline sulfate sulfohydrolase (EC 3.1.6.6), encoded by peg.861.
Subsystem: Choline and Betaine Uptake and Betaine Biosynthesis

- Carbamoylphosphate + N-Acetylornithine -> Phosphate + 2 H+ + N-Acetyl-L-citrulline in the cytosol. carbamoyl-phosphate:N2-acetyl-L-ornithine carbamoyltransferase (EC 2.1.3.9), encoded by peg.203.
Subsystem: Arginine Biosynthesis extended

- L-methylmalonyl-CoA <-> D-methylmalonyl-CoA in the cytosol. (R)-2-Methyl-3-oxopropanoyl-CoA 2-epimerase (EC 5.1.99.1), encoded by peg.2503.
- H+ + D-methylmalonyl-CoA -> CO2 + Propionyl-CoA in the cytosol. (S)-2-Methyl-3-oxopropanoyl-CoA carboxy-lyase (EC 4.1.1.41, 4.1.1.94, 7.2.4.3), encoded by (peg.1044) or (peg.2504) or (peg.2507).
Subsystem: Propionyl-CoA to Succinyl-CoA Module

- ATP + D-fructose-6-phosphate <-> ADP + D-fructose-1,6-bisphosphate in the cytosol. ATP:D-fructose-6-phosphate 1-phosphotransferase (EC 2.7.1.11), encoded by (peg.3802) or (peg.465).
Subsystem: Hexitol degradation

- Sedoheptulose 1,7-bisphosphate <-> Glycerone-phosphate + D-Erythrose4-phosphate in the cytosol. Sedoheptulose 1,7-bisphosphate D-glyceraldehyde-3-phosphate-lyase (EC 4.1.2.13), encoded by (peg.2514) or (peg.3056).
Subsystem: Calvin-Benson cycle

- Phosphate + H+ + Propionyl-CoA <-> CoA + Propionyl phosphate in the cytosol. acetyl-CoA:phosphate acetyltransferase (EC 2.3.1.8), encoded by peg.170.
Subsystem: Propanediol utilization

- CO2 + Acetyl-CoA + H+ + Reducedferredoxin <-> CoA + Pyruvate + Oxidizedferredoxin in the cytosol. rxn05938 (EC 1.2.7.1), encoded by peg.1184.
Subsystem: Pyruvate:ferredoxin oxidoreductase

- H2O + 2 NAD + UDP-glucose <-> 2 NADH + 3 H+ + UDPglucuronate in the cytosol. UDPglucose:NAD+ oxidoreductase (EC 1.1.1.22), encoded by (peg.2071) or (peg.2458) or (peg.2645) or (peg.3973).
Subsystem: Lipid A-Ara4N pathway ( Polymyxin resistance )

- Uracil + ribose-5-phosphate <-> H2O + Pseudouridine 5'-phosphate in the cytosol. Uracil hydro-lyase (adding D-ribose 5-phosphate) (EC 4.2.1.70), encoded by (peg.1089 and peg.198) or (peg.1089 and peg.3551) or (peg.116 and peg.985).
Subsystem: tRNA processing

- ATP + L-Glutamate + H+ + tRNA-Glu -> PPi + AMP + L-Glutamyl-tRNA-Glu in the cytosol. L-Glutamate:tRNA(Glu) ligase (AMP-forming) (EC 6.1.1.24), encoded by peg.4270.
Subsystem: Glu-tRNA(Gln) transamidation

- H2O + 2-Phosphoglycolate -> Phosphate + H+ + Glycolate in the cytosol. 2-Phosphoglycolate phosphohydrolase (EC 3.1.3.18), encoded by peg.797.
Subsystem: Glycolate, glyoxylate interconversions

- 4-Hydroxy-2-oxoglutarate <-> Pyruvate + Glyoxalate in the cytosol. 4-Hydroxy-2-oxoglutarate glyoxylate-lyase (EC 4.1.3.16), encoded by peg.3090.
Subsystem: Glyoxylate bypass

- H2O + 6-phospho-D-glucono-1-5-lactone <-> H+ + 6-Phospho-D-gluconate in the cytosol. 6-Phospho-D-glucono-1,5-lactone lactonohydrolase (EC 3.1.1.31), encoded by peg.2662.
Subsystem: Entner-Doudoroff Pathway

- Chorismate -> Prephenate in the cytosol. Chorismate pyruvatemutase (EC 5.4.99.5), encoded by peg.3997.
Subsystem: Chorismate Synthesis

- H2O + GTP -> Formate + H+ + 7,8-Dihydroneopterin 3'-triphosphate in the cytosol. GTP 7,8-8,9-dihydrolase (EC 3.5.4.16), encoded by peg.4007.
Subsystem: tRNA modification Archaea Henri

- 2 S-Adenosyl-L-methionine + CoproporphyrinogenIII <-> 2 CO2 + 2 L-Methionine + ProtoporphyrinogenIX + 2 5'-Deoxyadenosine in the cytosol. coproporphyrinogen-III:S-adenosyl-L-methionine (EC 1.3.99.22), encoded by peg.1402.
- 3 O2 + 2 ProtoporphyrinogenIX <-> 6 H2O + 2 Protoporphyrin in the cytosol. Protoporphyrinogen-IX:oxygen oxidoreductase (EC 1.3.3.4), encoded by peg.1401.
Subsystem: Heme and Siroheme Biosynthesis